One subsystem of Generated by homology with MetaCyc database (JunGeng/Microbiota-D3), a genome-scale metabolic model of an organism or community that the file does not name: 4 reactions and 4 genes.

1. aspartate kinase;aspartokinase, EC 2.7.2.4
   ATP + L-aspartate => ADP + L-aspartyl-4-phosphate  (system)
   Genes: WP_003532042.1
   Rhea 23779; KEGG R00480

2. aspartate semialdehyde dehydrogenase;aspartate-beta-semialdehyde dehydrogenase;aspartate-semialdehyde dehydrogenase, EC 1.2.1.11
   L-aspartate 4-semialdehyde + NADP+ + phosphate <=> L-aspartyl-4-phosphate + NADPH + H+  (system)
   Genes: WP_003532811.1
   Rhea 24287; KEGG R02291

3. carboxyspermidine dehydrogenase, EC 1.5.1.43
   L-aspartate 4-semialdehyde + NADPH + H+ + putrescine => carboxyspermidine + NADP+ + H2O  (system)
   Genes: WP_003529733.1
   Rhea 34114; KEGG R09079

4. carboxyspermidine decarboxylase
   carboxyspermidine + H+ => CO2 + spermidine  (system)
   Genes: WP_003529734.1
   Evidence: PMID 20534592
   Rhea 34096; KEGG R09081

Genes: WP_003532042.1, WP_003532811.1, WP_003529733.1, WP_003529734.1

Subsystem: spermidine biosynthesis II